Pathway: Microbial metabolism in diverse environments - Serratia plymuthica AS9 (part 2 of 2)
KEGG pathway srr01120
Organism: Serratia plymuthica AS9 (Prokaryotes > Bacteria > Enterobacteria > Serratia)
Derived from the reference map by orthology, which does not show that the pathway is active here.

[Further reactions]
  4-Aminobutanoate <=> Succinate semialdehyde. 4-Aminobutanoate + 2-Oxoglutarate <=> Succinate semialdehyde + L-Glutamate (R01648, EC 2.6.1.19). Catalysed by 4-aminobutyrate aminotransferase: SerAS9_4414.
  L-Glutamate <=> L-Glutamyl-tRNA(Glu). tRNA(Glu) + L-Glutamate + ATP <=> L-Glutamyl-tRNA(Glu) + Diphosphate + AMP (R05578, EC 6.1.1.17). Catalysed by glutamyl-tRNA synthetase: SerAS9_3610.
  L-Glutamyl-tRNA(Glu) <=> (S)-4-Amino-5-oxopentanoate. L-Glutamyl-tRNA(Glu) + NADPH + H+ <=> (S)-4-Amino-5-oxopentanoate + tRNA(Glu) + NADP+ (R04109, EC 1.2.1.70). Catalysed by glutamyl-tRNA reductase: SerAS9_1941.
  (S)-4-Amino-5-oxopentanoate <=> 5-Aminolevulinate. 5-Aminolevulinate <=> (S)-4-Amino-5-oxopentanoate (R02272, EC 5.4.3.8). Catalysed by glutamate-1-semialdehyde 2,1-aminomutase: SerAS9_0716.
  5-Aminolevulinate <=> Porphobilinogen. 2 5-Aminolevulinate <=> Porphobilinogen + 2 H2O (R00036, EC 4.2.1.24). Catalysed by porphobilinogen synthase: SerAS9_0211.
  Porphobilinogen <=> Hydroxymethylbilane. 4 Porphobilinogen + H2O <=> Hydroxymethylbilane + 4 Ammonia (R00084, EC 2.5.1.61). Catalysed by hydroxymethylbilane synthase: SerAS9_0139.
  Hydroxymethylbilane <=> Uroporphyrinogen III. Hydroxymethylbilane <=> Uroporphyrinogen III + H2O (R03165, EC 4.2.1.75). Catalysed by uroporphyrinogen-III synthase: SerAS9_0138.
  Uroporphyrinogen III <=> Precorrin 2. 2 S-Adenosyl-L-methionine + Uroporphyrinogen III <=> 2 S-Adenosyl-L-homocysteine + Precorrin 2 (R03194, EC 2.1.1.107). Catalysed by uroporphyrin-III C-methyltransferase / precorrin-2 dehydrogenase / sirohydrochlorin ferrochelatase: SerAS9_0744, SerAS9_4690; uroporphyrin-III C-methyltransferase: SerAS9_2986; uroporphyrin-III C-methyltransferase: SerAS9_0137.
  Precorrin 2 <=> Sirohydrochlorin. Precorrin 2 + NAD+ <=> Sirohydrochlorin + NADH + H+ (R03947, EC 1.3.1.76). Catalysed by uroporphyrin-III C-methyltransferase / precorrin-2 dehydrogenase / sirohydrochlorin ferrochelatase: SerAS9_0744, SerAS9_4690.
  Isocitrate <=> Glyoxylate. Isocitrate <=> Succinate + Glyoxylate (R00479, EC 4.1.3.1). Catalysed by isocitrate/methylisocitrate lyase: SerAS9_4599.
  3-Phospho-D-glycerate <=> 3-Phosphonooxypyruvate. 3-Phospho-D-glycerate + NAD+ <=> 3-Phosphonooxypyruvate + NADH + H+ (R01513, EC 1.1.1.95). Catalysed by D-3-phosphoglycerate dehydrogenase / 2-oxoglutarate reductase: SerAS9_2509, SerAS9_4129.
  Glycerone phosphate <=> Methylglyoxal. Glycerone phosphate <=> Methylglyoxal + Orthophosphate (R01016, EC 4.2.3.3). Catalysed by methylglyoxal synthase: SerAS9_1732.
  D-Ribose 5-phosphate <=> 5-Phospho-alpha-D-ribose 1-diphosphate. ATP + D-Ribose 5-phosphate <=> AMP + 5-Phospho-alpha-D-ribose 1-diphosphate (R01049, EC 2.7.6.1). Catalysed by ribose-phosphate pyrophosphokinase: SerAS9_1937.
  L-Lysine <=> N6-Hydroxy-L-lysine. L-Lysine + Oxygen + NADPH + H+ <=> N6-Hydroxy-L-lysine + NADP+ + H2O (R00448, EC 1.14.13.59). Catalysed by lysine N6-hydroxylase: SerAS9_0844, SerAS9_2495.
  N6-Hydroxy-L-lysine <=> N6-Acetyl-N6-hydroxy-L-lysine. Acetyl-CoA + N6-Hydroxy-L-lysine <=> CoA + N6-Acetyl-N6-hydroxy-L-lysine (R03168, EC 2.3.1.102). Catalysed by acetyl CoA:N6-hydroxylysine acetyl transferase: SerAS9_0846.
  N6-Acetyl-N6-hydroxy-L-lysine <=> N2-Citryl-N6-acetyl-N6-hydroxy-L-lysine. Citrate + N6-Acetyl-N6-hydroxy-L-lysine + ATP <=> N2-Citryl-N6-acetyl-N6-hydroxy-L-lysine + AMP + Diphosphate (R10090, EC 6.3.2.38). Catalysed by N2-citryl-N6-acetyl-N6-hydroxylysine synthase: SerAS9_0847.
  N2-Citryl-N6-acetyl-N6-hydroxy-L-lysine <=> Aerobactin. N2-Citryl-N6-acetyl-N6-hydroxy-L-lysine + N6-Acetyl-N6-hydroxy-L-lysine + ATP <=> Aerobactin + AMP + Diphosphate (R10091, EC 6.3.2.39). Catalysed by aerobactin synthase: SerAS9_0845.
  L-Serine <=> O-Acetyl-L-serine. L-Serine + Acetyl-CoA <=> O-Acetyl-L-serine + CoA (R00586, EC 2.3.1.30). Catalysed by serine O-acetyltransferase: SerAS9_2477, SerAS9_4911.
  Hydrogen sulfide + O-Acetyl-L-serine <=> Acetate + L-Cysteine. O-Acetyl-L-serine + Hydrogen sulfide <=> L-Cysteine + Acetate (R00897, EC 2.5.1.47). Catalysed by cysteine synthase: SerAS9_1018, SerAS9_3638.
  L-Serine <=> 5,10-Methylenetetrahydromethanopterin. L-Serine + 5,6,7,8-Tetrahydromethanopterin <=> 5,10-Methylenetetrahydromethanopterin + Glycine + H2O (R09099, EC 2.1.2.1). Catalysed by glycine hydroxymethyltransferase: SerAS9_3839.
  2-Phospho-D-glycerate <=> 3-Phospho-D-glycerate (R01518, EC 5.4.2.11, 5.4.2.12). Catalysed by 2,3-bisphosphoglycerate-dependent phosphoglycerate mutase: SerAS9_1261; 2,3-bisphosphoglycerate-independent phosphoglycerate mutase: SerAS9_4916; 2,3-bisphosphoglycerate-dependent phosphoglycerate mutase: SerAS9_0618.
  alpha-D-Glucose 6-phosphate <=> beta-D-Fructose 6-phosphate (R02740, EC 5.3.1.9). Catalysed by glucose-6-phosphate isomerase: SerAS9_4579.
  4-Hydroxybenzoate <=> Phenol. 4-Hydroxybenzoate <=> Phenol + CO2 (R01238, EC 4.1.1.61). Catalysed by flavin prenyltransferase: SerAS9_3525.
  3,4-Dihydroxybenzoate <=> 3-Carboxy-cis,cis-muconate. 3,4-Dihydroxybenzoate + Oxygen <=> 3-Carboxy-cis,cis-muconate (R01631, EC 1.13.11.3). Catalysed by protocatechuate 3,4-dioxygenase, alpha subunit: SerAS9_2485; protocatechuate 3,4-dioxygenase, beta subunit: SerAS9_2484.
  Formate <=> CO2. Formate + NAD+ <=> H+ + CO2 + NADH (R00519, EC 1.17.1.9). Catalysed by formate dehydrogenase major subunit: SerAS9_0042; formate dehydrogenase iron-sulfur subunit: SerAS9_0043; formate dehydrogenase subunit gamma: SerAS9_0044.
  4-Hydroxybenzoate <=> 3,4-Dihydroxybenzoate. 4-Hydroxybenzoate + Oxygen + NADPH + H+ <=> 3,4-Dihydroxybenzoate + NADP+ + H2O (R01298, EC 1.14.13.2). Catalysed by p-hydroxybenzoate 3-monooxygenase: SerAS9_2489.
  S-(Hydroxymethyl)glutathione <=> S-Formylglutathione. S-(Hydroxymethyl)glutathione + NAD+ <=> S-Formylglutathione + NADH + H+ (R06983, EC 1.1.1.284). Catalysed by S-(hydroxymethyl)glutathione dehydrogenase / alcohol dehydrogenase: SerAS9_1526.
  S-Formylglutathione <=> Formate. S-Formylglutathione + H2O <=> Formate + Glutathione (R00527, EC 3.1.2.12). Catalysed by S-formylglutathione hydrolase: SerAS9_1525.
  D-Gluconic acid <=> 6-Phospho-D-gluconate. ATP + D-Gluconic acid <=> ADP + 6-Phospho-D-gluconate (R01737, EC 2.7.1.12). Catalysed by gluconokinase: SerAS9_4594, SerAS9_4742.
  D-Gluconic acid <=> 2-Keto-D-gluconic acid. D-Gluconic acid + NADP+ <=> 2-Keto-D-gluconic acid + NADPH + H+ (R01739, EC 1.1.1.215). Catalysed by glyoxylate/hydroxypyruvate/2-ketogluconate reductase: SerAS9_0017.
  D-Gluconic acid <=> 2-Keto-D-gluconic acid. D-Gluconic acid + FAD <=> 2-Keto-D-gluconic acid + FADH2 (R01741, EC 1.1.99.3). Catalysed by gluconate 2-dehydrogenase alpha chain: SerAS9_2077; gluconate 2-dehydrogenase gamma chain: SerAS9_2076.
  L-Aspartate 4-semialdehyde <=> (2S,4S)-4-Hydroxy-2,3,4,5-tetrahydrodipicolinate. L-Aspartate 4-semialdehyde + Pyruvate <=> (2S,4S)-4-Hydroxy-2,3,4,5-tetrahydrodipicolinate + H2O (R10147, EC 4.3.3.7). Catalysed by 4-hydroxy-tetrahydrodipicolinate synthase: SerAS9_2163, SerAS9_3702, SerAS9_4730.
  L-2,4-Diaminobutanoate <=> 1,3-Diaminopropane. L-2,4-Diaminobutanoate <=> 1,3-Diaminopropane + CO2 (R07650, EC 4.1.1.86). Catalysed by L-2,4-diaminobutyrate decarboxylase: SerAS9_2398.
  2-Oxohept-3-enedioate <=> 2,4-Dihydroxyhept-2-enedioate. 2-Oxohept-3-enedioate + H2O <=> 2,4-Dihydroxyhept-2-enedioate (R04132, EC 4.2.1.-). Catalysed by 2-oxo-hept-3-ene-1,7-dioate hydratase: SerAS9_0566.
  3-Hydroxypimeloyl-CoA <=> 3-Oxopimeloyl-CoA. 3-Hydroxypimeloyl-CoA + NAD+ <=> 3-Oxopimeloyl-CoA + NADH + H+ (R05305, EC 1.1.1.35). Catalysed by 3-hydroxyacyl-CoA dehydrogenase / enoyl-CoA hydratase / 3-hydroxybutyryl-CoA epimerase: SerAS9_3569; 3-hydroxyacyl-CoA dehydrogenase / enoyl-CoA hydratase / 3-hydroxybutyryl-CoA epimerase / enoyl-CoA isomerase: SerAS9_0217.
  3-Oxopimeloyl-CoA <=> Glutaryl-CoA. 3-Oxopimeloyl-CoA + CoA <=> Glutaryl-CoA + Acetyl-CoA (R05586, EC 2.3.1.16). Catalysed by acetyl-CoA acyltransferase: SerAS9_0216, SerAS9_3570.
  Xanthine <=> Urate. Xanthine + NAD+ + H2O <=> Urate + NADH + H+ (R02103, EC 1.17.1.4). Catalysed by xanthine dehydrogenase small subunit: SerAS9_2255; xanthine dehydrogenase large subunit: SerAS9_2256.
  5-Hydroxyisourate <=> 5-Hydroxy-2-oxo-4-ureido-2,5-dihydro-1H-imidazole-5-carboxylate. 5-Hydroxyisourate + H2O <=> 5-Hydroxy-2-oxo-4-ureido-2,5-dihydro-1H-imidazole-5-carboxylate (R06601, EC 3.5.2.17). Catalysed by 5-hydroxyisourate hydrolase: SerAS9_0862.
  5-Hydroxy-2-oxo-4-ureido-2,5-dihydro-1H-imidazole-5-carboxylate <=> (S)-Allantoin. 5-Hydroxy-2-oxo-4-ureido-2,5-dihydro-1H-imidazole-5-carboxylate <=> (S)-Allantoin + CO2 (R06604, EC 4.1.1.97). Catalysed by 2-oxo-4-hydroxy-4-carboxy-5-ureidoimidazoline decarboxylase: SerAS9_0861.
  (S)-Allantoin <=> Allantoate. (S)-Allantoin + H2O <=> Allantoate (R02425, EC 3.5.2.5). Catalysed by allantoinase: SerAS9_0840.
  Ammonia <=> L-Glutamine. ATP + L-Glutamate + Ammonia <=> ADP + Orthophosphate + L-Glutamine (R00253, EC 6.3.1.2). Catalysed by glutamine synthetase: SerAS9_4966.
  Allantoate <=> (S)-Ureidoglycine. Allantoate + H2O <=> (S)-Ureidoglycine + Ammonia + CO2 (R02423, EC 3.5.3.9). Catalysed by allantoate deiminase: SerAS9_0860.
  (S)-Allantoin <=> (R)(-)-Allantoin (R03925, EC 5.1.99.3). Catalysed by allantoin racemase: SerAS9_0839.
  Urate <=> 5-Hydroxyisourate. Urate + NADH + H+ + Oxygen <=> 5-Hydroxyisourate + NAD+ + H2O (R09514, EC 1.14.13.113). Catalysed by FAD-dependent urate hydroxylase: SerAS9_2275.
  3'-Phosphoadenylyl sulfate <=> Adenylyl sulfate. 3'-Phosphoadenylyl sulfate + H2O <=> Adenylyl sulfate + Orthophosphate (R00508, EC 3.1.3.7). Catalysed by 3'(2'), 5'-bisphosphate nucleotidase: SerAS9_0394.
  O-Succinyl-L-homoserine + Hydrogen sulfide <=> L-Homocysteine + Succinate (R01288, EC 2.5.1.48). Catalysed by cystathionine gamma-synthase: SerAS9_4882.
  Hydrogen sulfide <=> Polysulfide. n Hydrogen sulfide + n Quinone <=> Polysulfide + n Hydroquinone (R10152, EC 1.8.5.4). Catalysed by sulfide:quinone oxidoreductase: SerAS9_0731.
  3-Oxoadipate <=> 3-Oxoadipyl-CoA. Succinyl-CoA + 3-Oxoadipate <=> Succinate + 3-Oxoadipyl-CoA (R02990, EC 2.8.3.6). Catalysed by 3-oxoadipate CoA-transferase, alpha subunit: SerAS9_3104; 3-oxoadipate CoA-transferase, beta subunit: SerAS9_3105.
  Thiosulfate <=> Sulfite. Thiosulfate + Cyanide ion <=> Sulfite + Thiocyanate (R01931, EC 2.8.1.1). Catalysed by thiosulfate/3-mercaptopyruvate sulfurtransferase: SerAS9_1410, SerAS9_3233; thiosulfate sulfurtransferase: SerAS9_4727.
  D-Glucose 1-phosphate <=> UDP-glucose. UTP + D-Glucose 1-phosphate <=> Diphosphate + UDP-glucose (R00289, EC 2.7.7.9). Catalysed by UTP--glucose-1-phosphate uridylyltransferase: SerAS9_1551, SerAS9_1552, SerAS9_2740.
  UDP-glucose <=> UDP-glucuronate. UDP-glucose + H2O + 2 NAD+ <=> UDP-glucuronate + 2 NADH + 2 H+ (R00286, EC 1.1.1.22). Catalysed by UDPglucose 6-dehydrogenase: SerAS9_2739.
  O-Phospho-L-serine <=> L-Serine. O-Phospho-L-serine + H2O <=> L-Serine + Orthophosphate (R00582, EC 3.1.3.3). Catalysed by phosphoserine phosphatase: SerAS9_0606.
  (R)-Lactate <=> Pyruvate. (R)-Lactate + NAD+ <=> Pyruvate + NADH + H+ (R00704, EC 1.1.1.28). Catalysed by D-lactate dehydrogenase (quinone): SerAS9_1333; D-lactate dehydrogenase: SerAS9_2595.
  Ethanol <=> Acetaldehyde. Ethanol + NADP+ <=> Acetaldehyde + NADPH + H+ (R00746, EC 1.1.1.2). Catalysed by alcohol dehydrogenase (NADP+): SerAS9_4544.
  Ethanol <=> Acetaldehyde. Ethanol + NAD+ <=> Acetaldehyde + NADH + H+ (R00754, EC 1.1.1.1). Catalysed by S-(hydroxymethyl)glutathione dehydrogenase / alcohol dehydrogenase: SerAS9_1526; acetaldehyde dehydrogenase / alcohol dehydrogenase: SerAS9_2734; alcohol dehydrogenase, propanol-preferring: SerAS9_2383.
  D-Fructose 1-phosphate <=> Glycerone phosphate. D-Fructose 1-phosphate <=> Glycerone phosphate + D-Glyceraldehyde (R02568, EC 4.1.2.13). Catalysed by fructose-bisphosphate aldolase, class II: SerAS9_0955, SerAS9_2209, SerAS9_4151; fructose-bisphosphate aldolase, class I: SerAS9_3774.
  D-Glucose 1-phosphate <=> alpha-D-Glucose. D-Glucose 1-phosphate + H2O <=> alpha-D-Glucose + Orthophosphate (R00947, EC 3.1.3.10). Catalysed by glucose-1-phosphatase: SerAS9_3288; glucose-1-phosphatase: SerAS9_4964.
  alpha-D-Glucose <=> beta-D-Glucose (R01602, EC 5.1.3.3). Catalysed by aldose 1-epimerase: SerAS9_1263.
  D-Glucono-1,5-lactone <=> D-Gluconic acid. D-Glucono-1,5-lactone + H2O <=> D-Gluconic acid (R01519, EC 3.1.1.17). Catalysed by gluconolactonase: SerAS9_4138.
  beta-D-Glucose <=> beta-D-Glucose 6-phosphate. ATP + beta-D-Glucose <=> ADP + beta-D-Glucose 6-phosphate (R01600, EC 2.7.1.2). Catalysed by glucokinase: SerAS9_3600.
  alpha-D-Glucose <=> alpha-D-Glucose 6-phosphate. ATP + alpha-D-Glucose <=> ADP + alpha-D-Glucose 6-phosphate (R01786, EC 2.7.1.2). Catalysed by glucokinase: SerAS9_3600.
  D-Glucose 1-phosphate <=> alpha-D-Glucose 6-phosphate (R00959, EC 5.4.2.2). Catalysed by phosphoglucomutase: SerAS9_1214.
  Butanal <=> Butanoyl-CoA. Butanal + CoA + NAD+ <=> Butanoyl-CoA + NADH + H+ (R01172, EC 1.2.1.10). Catalysed by acetaldehyde dehydrogenase / alcohol dehydrogenase: SerAS9_2734.
  Butanoyl-CoA <=> Crotonoyl-CoA. Butanoyl-CoA + NAD+ <=> Crotonoyl-CoA + NADH + H+ (R01171, EC 1.3.1.44). Catalysed by enoyl-[acyl-carrier protein] reductase / trans-2-enoyl-CoA reductase (NAD+): SerAS9_1905.
  myo-Inositol <=> 2,4,6/3,5-Pentahydroxycyclohexanone. myo-Inositol + NAD+ <=> 2,4,6/3,5-Pentahydroxycyclohexanone + NADH + H+ (R01183, EC 1.1.1.18). Catalysed by myo-inositol 2-dehydrogenase / D-chiro-inositol 1-dehydrogenase: SerAS9_2366, SerAS9_4750.
  2,4,6/3,5-Pentahydroxycyclohexanone <=> 3D-3,5/4-Trihydroxycyclohexane-1,2-dione. 2,4,6/3,5-Pentahydroxycyclohexanone <=> 3D-3,5/4-Trihydroxycyclohexane-1,2-dione + H2O (R02782, EC 4.2.1.44). Catalysed by inosose dehydratase: SerAS9_1991, SerAS9_4748.
  3D-3,5/4-Trihydroxycyclohexane-1,2-dione <=> 5-Deoxy-D-glucuronate. 3D-3,5/4-Trihydroxycyclohexane-1,2-dione + H2O <=> 5-Deoxy-D-glucuronate (R08603, EC 3.7.1.22). Catalysed by 3D-(3,5/4)-trihydroxycyclohexane-1,2-dione acylhydrolase (decyclizing): SerAS9_4751.
  5-Deoxy-D-glucuronate <=> 2-Deoxy-5-keto-D-gluconic acid (R08503, EC 5.3.1.30). Catalysed by 5-deoxy-glucuronate isomerase: SerAS9_4756.
  2-Deoxy-5-keto-D-gluconic acid <=> 2-Deoxy-5-keto-D-gluconic acid 6-phosphate. 2-Deoxy-5-keto-D-gluconic acid + ATP <=> 2-Deoxy-5-keto-D-gluconic acid 6-phosphate + ADP (R05661, EC 2.7.1.92). Catalysed by 5-dehydro-2-deoxygluconokinase: SerAS9_4752.
  Benzoyl phosphate <=> Benzoate. Benzoyl phosphate + H2O <=> Benzoate + Orthophosphate (R01421, EC 3.6.1.7). Catalysed by acylphosphatase: SerAS9_1737.
  D-Glucuronate <=> D-Fructuronate (R01482, EC 5.3.1.12). Catalysed by glucuronate isomerase: SerAS9_4426.
  Pyridoxine <=> Pyridoxal. Pyridoxine + NADP+ <=> Pyridoxal + NADPH + H+ (R01708, EC 1.1.1.65). Catalysed by pyridoxine 4-dehydrogenase: SerAS9_3885.
  Pyridoxamine <=> Pyridoxal. Pyridoxamine + H2O + Oxygen <=> Pyridoxal + Ammonia + Hydrogen peroxide (R01710, EC 1.4.3.5). Catalysed by pyridoxamine 5'-phosphate oxidase: SerAS9_2159.
  Pyridoxine <=> Pyridoxal. Pyridoxine + Oxygen <=> Pyridoxal + Hydrogen peroxide (R01711, EC 1.4.3.5). Catalysed by pyridoxamine 5'-phosphate oxidase: SerAS9_2159.
  L-Homoserine <=> O-Phospho-L-homoserine. ATP + L-Homoserine <=> ADP + O-Phospho-L-homoserine (R01771, EC 2.7.1.39). Catalysed by homoserine kinase: SerAS9_0624.
  O-Phospho-L-homoserine <=> L-Threonine. O-Phospho-L-homoserine + H2O <=> L-Threonine + Orthophosphate (R01466, EC 4.2.3.1). Catalysed by threonine synthase: SerAS9_0625.
  L-Threonine <=> Glycine. L-Threonine <=> Glycine + Acetaldehyde (R00751, EC 4.1.2.48). Catalysed by threonine aldolase: SerAS9_1643.
  L-Homoserine <=> L-Aspartate 4-semialdehyde. L-Homoserine + NAD+ <=> L-Aspartate 4-semialdehyde + NADH + H+ (R01773, EC 1.1.1.3). Catalysed by bifunctional aspartokinase / homoserine dehydrogenase 1: SerAS9_0623; bifunctional aspartokinase / homoserine dehydrogenase 2: SerAS9_4881.
  L-Homoserine <=> L-Aspartate 4-semialdehyde. L-Homoserine + NADP+ <=> L-Aspartate 4-semialdehyde + NADPH + H+ (R01775, EC 1.1.1.3). Catalysed by bifunctional aspartokinase / homoserine dehydrogenase 1: SerAS9_0623; bifunctional aspartokinase / homoserine dehydrogenase 2: SerAS9_4881.
  L-Homoserine <=> O-Succinyl-L-homoserine. Succinyl-CoA + L-Homoserine <=> CoA + O-Succinyl-L-homoserine (R01777, EC 2.3.1.46). Catalysed by homoserine O-succinyltransferase/O-acetyltransferase: SerAS9_4601.
  L-Rhamnonate <=> 2-Dehydro-3-deoxy-L-rhamnonate. L-Rhamnonate <=> 2-Dehydro-3-deoxy-L-rhamnonate + H2O (R03774, EC 4.2.1.90). Catalysed by L-rhamnonate dehydratase: SerAS9_4298.
  2,4-Diketo-3-deoxy-L-fuconate <=> (S)-Lactate. 2,4-Diketo-3-deoxy-L-fuconate + H2O <=> (S)-Lactate + Pyruvate (R10691, EC 3.7.1.26). Catalysed by 2,4-didehydro-3-deoxy-L-rhamnonate hydrolase: SerAS9_0575.
  D-Mannonate <=> D-Fructuronate. D-Mannonate + NAD+ <=> D-Fructuronate + NADH + H+ (R02454, EC 1.1.1.57). Catalysed by fructuronate reductase: SerAS9_3380, SerAS9_3772.
  (4R,7R)-4-Isopropenyl-7-methyl-2-oxo-oxepanone <=> (3R)-6-Hydroxy-3-isopropenyl-heptanoate. (4R,7R)-4-Isopropenyl-7-methyl-2-oxo-oxepanone + H2O <=> (3R)-6-Hydroxy-3-isopropenyl-heptanoate (R06390, EC 3.1.1.83). Catalysed by epsilon-lactone hydrolase: SerAS9_1101.
  Trimethylamine N-oxide <=> Trimethylamine. Trimethylamine + 2 Ferricytochrome c + H2O <=> Trimethylamine N-oxide + 2 Ferrocytochrome c + 2 H+ (R02560, EC 1.7.2.3). Catalysed by trimethylamine-N-oxide reductase (cytochrome c): SerAS9_3374.
  epsilon-Caprolactone <=> 6-Hydroxyhexanoic acid. epsilon-Caprolactone + H2O <=> 6-Hydroxyhexanoic acid (R03751, EC 3.1.1.17, 3.1.1.83). Catalysed by gluconolactonase: SerAS9_4138; epsilon-lactone hydrolase: SerAS9_1101.
  4-Hydroxyphenylacetate <=> 3,4-Dihydroxyphenylacetate. 4-Hydroxyphenylacetate + Oxygen + NADH + H+ <=> 3,4-Dihydroxyphenylacetate + NAD+ + H2O (R02698, EC 1.14.14.9). Catalysed by 4-hydroxyphenylacetate 3-monooxygenase: SerAS9_0570; flavin reductase (NADH): SerAS9_0571.
  N-Succinyl-LL-2,6-diaminoheptanedioate <=> LL-2,6-Diaminoheptanedioate. N-Succinyl-LL-2,6-diaminoheptanedioate + H2O <=> Succinate + LL-2,6-Diaminoheptanedioate (R02734, EC 3.5.1.18). Catalysed by succinyl-diaminopimelate desuccinylase: SerAS9_3691.
  LL-2,6-Diaminoheptanedioate <=> meso-2,6-Diaminoheptanedioate (R02735, EC 5.1.1.7). Catalysed by diaminopimelate epimerase: SerAS9_0143, SerAS9_1367.
  meso-2,6-Diaminoheptanedioate <=> L-Lysine. meso-2,6-Diaminoheptanedioate <=> L-Lysine + CO2 (R00451, EC 4.1.1.20). Catalysed by diaminopimelate decarboxylase: SerAS9_4025.
  Oxamate + Carbamoyl phosphate <=> Oxalureate. Carbamoyl phosphate + Oxamate <=> Orthophosphate + Oxalureate (R02937, EC 2.1.3.5). Catalysed by oxamate carbamoyltransferase: SerAS9_0851.
  D-Fructose <=> D-Fructose 1-phosphate. Protein N(pi)-phospho-L-histidine + D-Fructose <=> Protein histidine + D-Fructose 1-phosphate (R03232, EC 2.7.1.202). Catalysed by fructose PTS system EIIBC or EIIC component: SerAS9_3369.
  2-Carboxy-2,5-dihydro-5-oxofuran-2-acetate <=> 3-Carboxy-cis,cis-muconate (R03307, EC 5.5.1.2). Catalysed by 3-carboxy-cis,cis-muconate cycloisomerase: SerAS9_2488.
  2-Carboxy-2,5-dihydro-5-oxofuran-2-acetate <=> 2-Oxo-2,3-dihydrofuran-5-acetate. 2-Carboxy-2,5-dihydro-5-oxofuran-2-acetate <=> 2-Oxo-2,3-dihydrofuran-5-acetate + CO2 (R03470, EC 4.1.1.44). Catalysed by 4-carboxymuconolactone decarboxylase: SerAS9_1444, SerAS9_2487, SerAS9_3325, SerAS9_3889.
  7-Methyl-3-oxo-6-octenoyl-CoA <=> 5-Methylhex-4-enoyl-CoA + Acetyl-CoA. 7-Methyl-3-oxo-6-octenoyl-CoA + CoA <=> 5-Methylhex-4-enoyl-CoA + Acetyl-CoA (R08091, EC 2.3.1.16). Catalysed by acetyl-CoA acyltransferase: SerAS9_0216, SerAS9_3570.
  (2E)-5-Methylhexa-2,4-dienoyl-CoA <=> 3-Hydroxy-5-methylhex-4-enoyl-CoA. (2E)-5-Methylhexa-2,4-dienoyl-CoA + H2O <=> 3-Hydroxy-5-methylhex-4-enoyl-CoA (R08093, EC 4.2.1.17). Catalysed by enoyl-CoA hydratase: SerAS9_3148; 3-hydroxyacyl-CoA dehydrogenase / enoyl-CoA hydratase / 3-hydroxybutyryl-CoA epimerase: SerAS9_3569; 3-hydroxyacyl-CoA dehydrogenase / enoyl-CoA hydratase / 3-hydroxybutyryl-CoA epimerase / enoyl-CoA isomerase: SerAS9_0217.
  3-Hydroxy-5-methylhex-4-enoyl-CoA <=> 5-Methyl-3-oxo-4-hexenoyl-CoA. 3-Hydroxy-5-methylhex-4-enoyl-CoA + NAD+ <=> 5-Methyl-3-oxo-4-hexenoyl-CoA + NADH + H+ (R08094, EC 1.1.1.35). Catalysed by 3-hydroxyacyl-CoA dehydrogenase / enoyl-CoA hydratase / 3-hydroxybutyryl-CoA epimerase: SerAS9_3569; 3-hydroxyacyl-CoA dehydrogenase / enoyl-CoA hydratase / 3-hydroxybutyryl-CoA epimerase / enoyl-CoA isomerase: SerAS9_0217.
  5-Methyl-3-oxo-4-hexenoyl-CoA <=> 3-Methylcrotonyl-CoA. 5-Methyl-3-oxo-4-hexenoyl-CoA + CoA <=> 3-Methylcrotonyl-CoA + Acetyl-CoA (R08095, EC 2.3.1.16). Catalysed by acetyl-CoA acyltransferase: SerAS9_0216, SerAS9_3570.
  (S)-4-Hydroxymandelate <=> 4-Hydroxyphenylglyoxylate. (S)-4-Hydroxymandelate + Acceptor <=> 4-Hydroxyphenylglyoxylate + Reduced acceptor (R04160, EC 1.1.99.31). Catalysed by (S)-mandelate dehydrogenase: SerAS9_2024.
  4-Hydroxyphenylglyoxylate <=> 4-Hydroxybenzaldehyde. 4-Hydroxyphenylglyoxylate <=> 4-Hydroxybenzaldehyde + CO2 (R02672, EC 4.1.1.7). Catalysed by benzoylformate decarboxylase: SerAS9_4292.
  O-Phospho-L-serine <=> 3-Phosphonooxypyruvate. O-Phospho-L-serine + 2-Oxoglutarate <=> 3-Phosphonooxypyruvate + L-Glutamate (R04173, EC 2.6.1.52). Catalysed by phosphoserine aminotransferase: SerAS9_1677.
  2,3,4,5-Tetrahydrodipicolinate <=> (2S,4S)-4-Hydroxy-2,3,4,5-tetrahydrodipicolinate. 2,3,4,5-Tetrahydrodipicolinate + NAD+ + H2O <=> (2S,4S)-4-Hydroxy-2,3,4,5-tetrahydrodipicolinate + NADH + H+ (R04198, EC 1.17.1.8). Catalysed by 4-hydroxy-tetrahydrodipicolinate reductase: SerAS9_0646.
  2,3,4,5-Tetrahydrodipicolinate <=> (2S,4S)-4-Hydroxy-2,3,4,5-tetrahydrodipicolinate. 2,3,4,5-Tetrahydrodipicolinate + NADP+ + H2O <=> (2S,4S)-4-Hydroxy-2,3,4,5-tetrahydrodipicolinate + NADPH + H+ (R04199, EC 1.17.1.8). Catalysed by 4-hydroxy-tetrahydrodipicolinate reductase: SerAS9_0646.
  Protoanemonin <=> cis-Acetylacrylate. Protoanemonin + H2O <=> cis-Acetylacrylate (R05510, EC 3.1.1.45). Catalysed by carboxymethylenebutenolidase: SerAS9_0199.
  2,3,4,5-Tetrahydrodipicolinate <=> N-Succinyl-2-L-amino-6-oxoheptanedioate. Succinyl-CoA + 2,3,4,5-Tetrahydrodipicolinate + H2O <=> CoA + N-Succinyl-2-L-amino-6-oxoheptanedioate (R04365, EC 2.3.1.117). Catalysed by 2,3,4,5-tetrahydropyridine-2,6-dicarboxylate N-succinyltransferase: SerAS9_3982.
  N-Succinyl-LL-2,6-diaminoheptanedioate <=> N-Succinyl-2-L-amino-6-oxoheptanedioate. N-Succinyl-LL-2,6-diaminoheptanedioate + 2-Oxoglutarate <=> N-Succinyl-2-L-amino-6-oxoheptanedioate + L-Glutamate (R04475, EC 2.6.1.17). Catalysed by acetylornithine/N-succinyldiaminopimelate aminotransferase: SerAS9_4674.
  cis-4-Carboxymethylenebut-2-en-4-olide <=> 2-Maleylacetate. cis-4-Carboxymethylenebut-2-en-4-olide + H2O <=> 2-Maleylacetate (R03893, EC 3.1.1.45). Catalysed by carboxymethylenebutenolidase: SerAS9_0199.
  trans-3-Chloro-2-propene-1-ol <=> trans-3-Chloroallyl aldehyde. trans-3-Chloro-2-propene-1-ol + NAD+ <=> trans-3-Chloroallyl aldehyde + NADH + H+ (R05233, EC 1.1.1.1). Catalysed by S-(hydroxymethyl)glutathione dehydrogenase / alcohol dehydrogenase: SerAS9_1526; acetaldehyde dehydrogenase / alcohol dehydrogenase: SerAS9_2734; alcohol dehydrogenase, propanol-preferring: SerAS9_2383.
  cis-3-Chloro-2-propene-1-ol <=> cis-3-Chloroallyl aldehyde. cis-3-Chloro-2-propene-1-ol + NAD+ <=> cis-3-Chloroallyl aldehyde + NADH + H+ (R05234, EC 1.1.1.1). Catalysed by S-(hydroxymethyl)glutathione dehydrogenase / alcohol dehydrogenase: SerAS9_1526; acetaldehyde dehydrogenase / alcohol dehydrogenase: SerAS9_2734; alcohol dehydrogenase, propanol-preferring: SerAS9_2383.
  Phenylacetaldehyde <=> Phenylacetic acid. Phenylacetaldehyde + NAD+ + H2O <=> Phenylacetic acid + NADH + H+ (R02536, EC 1.2.1.39). Catalysed by phenylacetaldehyde dehydrogenase: SerAS9_0909.
  Benzoylacetyl-CoA <=> Benzoyl-CoA. Benzoylacetyl-CoA + CoA <=> Benzoyl-CoA + Acetyl-CoA (R05506, EC 2.3.1.16). Catalysed by acetyl-CoA acyltransferase: SerAS9_0216, SerAS9_3570.
  Phenylpropanoate <=> cis-3-(Carboxy-ethyl)-3,5-cyclo-hexadiene-1,2-diol. Phenylpropanoate + Oxygen + NADH + H+ <=> cis-3-(Carboxy-ethyl)-3,5-cyclo-hexadiene-1,2-diol + NAD+ (R06782, EC 1.14.12.19). Catalysed by 3-phenylpropionate/trans-cinnamate dioxygenase ferredoxin reductase component: SerAS9_4169.
  cis-2-Chloro-4-carboxymethylenebut-2-en-1,4-olide <=> 2-Chloromaleylacetate. cis-2-Chloro-4-carboxymethylenebut-2-en-1,4-olide + H2O <=> 2-Chloromaleylacetate (R05511, EC 3.1.1.45). Catalysed by carboxymethylenebutenolidase: SerAS9_0199.
  trans-4-Carboxymethylenebut-2-en-4-olide <=> 2-Maleylacetate. trans-4-Carboxymethylenebut-2-en-4-olide + H2O <=> 2-Maleylacetate (R06838, EC 3.1.1.45). Catalysed by carboxymethylenebutenolidase: SerAS9_0199.
  Urea-1-carboxylate <=> CO2. Urea-1-carboxylate + H2O <=> 2 CO2 + 2 Ammonia (R00005, EC 3.5.1.54). Catalysed by allophanate hydrolase: SerAS9_1394.
  D-Mannonate <=> 2-Dehydro-3-deoxy-D-gluconate. D-Mannonate <=> 2-Dehydro-3-deoxy-D-gluconate + H2O (R05606, EC 4.2.1.8). Catalysed by mannonate dehydratase: SerAS9_3379; mannonate dehydratase: SerAS9_3769.
  N-Cyclohexylformamide <=> Cyclohexyl isocyanide. N-Cyclohexylformamide <=> Cyclohexyl isocyanide + H2O (R05771, EC 4.2.1.103). Catalysed by cyclohexyl-isocyanide hydratase: SerAS9_1315.
  (4S,7R)-4-Isopropenyl-7-methyl-2-oxo-oxepanone <=> (3S)-6-Hydroxy-3-isopropenyl-heptanoate. (4S,7R)-4-Isopropenyl-7-methyl-2-oxo-oxepanone + H2O <=> (3S)-6-Hydroxy-3-isopropenyl-heptanoate (R06392, EC 3.1.1.83). Catalysed by epsilon-lactone hydrolase: SerAS9_1101.
  2,5-Dichloro-carboxymethylenebut-2-en-4-olide <=> 2,5-Dichloro-4-oxohex-2-enedioate. 2,5-Dichloro-carboxymethylenebut-2-en-4-olide + H2O <=> 2,5-Dichloro-4-oxohex-2-enedioate (R06835, EC 3.1.1.45). Catalysed by carboxymethylenebutenolidase: SerAS9_0199.
  1-Hydroxymethylnaphthalene <=> 1-Naphthaldehyde. 1-Hydroxymethylnaphthalene + NAD+ <=> 1-Naphthaldehyde + NADH + H+ (R06917, EC 1.1.1.1). Catalysed by S-(hydroxymethyl)glutathione dehydrogenase / alcohol dehydrogenase: SerAS9_1526; acetaldehyde dehydrogenase / alcohol dehydrogenase: SerAS9_2734; alcohol dehydrogenase, propanol-preferring: SerAS9_2383.
  (2-Naphthyl)methanol <=> 2-Naphthaldehyde. (2-Naphthyl)methanol + NAD+ <=> 2-Naphthaldehyde + NADH + H+ (R06927, EC 1.1.1.1). Catalysed by S-(hydroxymethyl)glutathione dehydrogenase / alcohol dehydrogenase: SerAS9_1526; acetaldehyde dehydrogenase / alcohol dehydrogenase: SerAS9_2734; alcohol dehydrogenase, propanol-preferring: SerAS9_2383.
  (S)-Mandelate <=> alpha-Oxo-benzeneacetic acid. (S)-Mandelate + FMN <=> alpha-Oxo-benzeneacetic acid + Reduced FMN (R07664, EC 1.1.99.31). Catalysed by (S)-mandelate dehydrogenase: SerAS9_2024.
  alpha-Oxo-benzeneacetic acid <=> Benzaldehyde. alpha-Oxo-benzeneacetic acid <=> Benzaldehyde + CO2 (R01764, EC 4.1.1.7). Catalysed by benzoylformate decarboxylase: SerAS9_4292.
  Trinitrotoluene <=> 4-Hydroxylamino-2,6-dinitrotoluene. Trinitrotoluene + 2 NADPH + 2 H+ <=> 4-Hydroxylamino-2,6-dinitrotoluene + 2 NADP+ + H2O (R08014, EC 1.-.-.-). Catalysed by N-ethylmaleimide reductase: SerAS9_2143, SerAS9_3187.
  Trinitrotoluene <=> 4-Hydroxylamino-2,6-dinitrotoluene. Trinitrotoluene + 2 NADH + 2 H+ <=> 4-Hydroxylamino-2,6-dinitrotoluene + 2 NAD+ + H2O (R08017, EC 1.-.-.-). Catalysed by N-ethylmaleimide reductase: SerAS9_2143, SerAS9_3187.
  Trinitrotoluene <=> 2-Hydroxylamino-4,6-dinitrotoluene. Trinitrotoluene + 2 NADH + 2 H+ <=> 2-Hydroxylamino-4,6-dinitrotoluene + 2 NAD+ + H2O (R08042, EC 1.-.-.-). Catalysed by N-ethylmaleimide reductase: SerAS9_2143, SerAS9_3187.
  5-Fluoromuconolactone <=> 2-Maleylacetate. 5-Fluoromuconolactone + H2O <=> 2-Maleylacetate + Hydrofluoric acid (R08120, EC 3.1.1.45). Catalysed by carboxymethylenebutenolidase: SerAS9_0199.
  4-Fluoromuconolactone <=> 2-Maleylacetate. 4-Fluoromuconolactone + H2O <=> 2-Maleylacetate + Hydrofluoric acid (R08121, EC 3.1.1.45). Catalysed by carboxymethylenebutenolidase: SerAS9_0199.
  L-Fucono-1,5-lactone <=> L-Fuconate. L-Fucono-1,5-lactone + H2O <=> L-Fuconate (R10689, EC 3.1.1.120). Catalysed by L-fucono-1,5-lactonase: SerAS9_0577.
  L-Fuconate <=> 2-Dehydro-3-deoxy-L-fuconate. L-Fuconate <=> 2-Dehydro-3-deoxy-L-fuconate + H2O (R03688, EC 4.2.1.68). Catalysed by L-fuconate dehydratase: SerAS9_0576.
  2-Dehydro-3-deoxy-L-fuconate <=> 2,4-Diketo-3-deoxy-L-fuconate. 2-Dehydro-3-deoxy-L-fuconate + NAD+ <=> 2,4-Diketo-3-deoxy-L-fuconate + NADH + H+ (R10690, EC 1.1.1.434). Catalysed by 2-dehydro-3-deoxy-L-fuconate 4-dehydrogenase: SerAS9_0574.
  2,3,5-Trichlorodienelactone <=> 2,3,5-Trichloromaleylacetate. 2,3,5-Trichlorodienelactone + H2O <=> 2,3,5-Trichloromaleylacetate (R09136, EC 3.1.1.45). Catalysed by carboxymethylenebutenolidase: SerAS9_0199.
  3-Chloro-2-methyldienelactone <=> 3-Chloro-2-methylmaleylacetate. 3-Chloro-2-methyldienelactone + H2O <=> 3-Chloro-2-methylmaleylacetate (R09220, EC 3.1.1.45). Catalysed by carboxymethylenebutenolidase: SerAS9_0199.
  2-Chloro-5-methyl-cis-dienelactone <=> 2-Chloro-5-methylmaleylacetate. 2-Chloro-5-methyl-cis-dienelactone + H2O <=> 2-Chloro-5-methylmaleylacetate (R09222, EC 3.1.1.45). Catalysed by carboxymethylenebutenolidase: SerAS9_0199.
  Ethanol <=> Acetaldehyde. Ethanol + Ubiquinone <=> Acetaldehyde + Ubiquinol (R09479, EC 1.1.5.5). Catalysed by alcohol dehydrogenase (quinone), cytochrome c subunit: SerAS9_2078.
  1D-chiro-Inositol <=> 1-Keto-D-chiro-inositol. 1D-chiro-Inositol + NAD+ <=> 1-Keto-D-chiro-inositol + NADH + H+ (R09951, EC 1.1.1.369). Catalysed by myo-inositol 2-dehydrogenase / D-chiro-inositol 1-dehydrogenase: SerAS9_2366, SerAS9_4750.
  1-Keto-D-chiro-inositol <=> 2,4,6/3,5-Pentahydroxycyclohexanone (R09952, EC 5.3.99.11). Catalysed by 2-keto-myo-inositol isomerase: SerAS9_4759.
  Methanesulfonic acid <=> Sulfite. Methanesulfonic acid + Reduced FMN + Oxygen <=> FMN + Sulfite + H2O + Formaldehyde (R10206, EC 1.14.14.34, 1.14.14.5). Catalysed by FMN reductase: SerAS9_1711; alkanesulfonate monooxygenase: SerAS9_1709, SerAS9_3274.
  Oxamate <=> Ammonia + Oxalate. Oxamate + H2O <=> Oxalate + Ammonia (R11617, EC 3.5.1.126). Catalysed by oxamate amidohydrolase: SerAS9_0853.
  beta-L-Fucopyranose <=> L-Fucono-1,5-lactone. beta-L-Fucopyranose + NADP+ <=> L-Fucono-1,5-lactone + NADPH + H+ (R13105, EC 1.1.1.435). Catalysed by L-fucose dehydrogenase: SerAS9_0578.
  3,24-Dioxocholest-4-en-26-oyl-CoA <=> 3-Oxochol-4-en-24-oyl-CoA. 3,24-Dioxocholest-4-en-26-oyl-CoA + CoA <=> 3-Oxochol-4-en-24-oyl-CoA + Propanoyl-CoA (R13467, EC 2.3.1.16). Catalysed by acetyl-CoA acyltransferase: SerAS9_0216, SerAS9_3570.
  3,22-Dioxochol-4-en-24-oyl-CoA <=> 3-Oxopregnene-20-carboxyl-CoA. 3,22-Dioxochol-4-en-24-oyl-CoA + CoA <=> 3-Oxopregnene-20-carboxyl-CoA + Acetyl-CoA (R13471, EC 2.3.1.16). Catalysed by acetyl-CoA acyltransferase: SerAS9_0216, SerAS9_3570.
  3-[(3aS,4S,5R,7aS)-5-Hydroxy-7a-methyl-1-oxooctahydro-1H-inden-4-yl]-3-oxopropanoyl-CoA <=> (3aS,4S,5R,7aS)-5-Hydroxy-7a-methyl-1-oxooctahydro-1H-indene-4-carboxyl-CoA + Acetyl-CoA. 3-[(3aS,4S,5R,7aS)-5-Hydroxy-7a-methyl-1-oxooctahydro-1H-inden-4-yl]-3-oxopropanoyl-CoA + CoA <=> (3aS,4S,5R,7aS)-5-Hydroxy-7a-methyl-1-oxooctahydro-1H-indene-4-carboxyl-CoA + Acetyl-CoA (R13479, EC 2.3.1.16). Catalysed by acetyl-CoA acyltransferase: SerAS9_0216, SerAS9_3570.
  9-Carboxy-6-methyl-3,7-dioxononanoyl-CoA <=> 7-Carboxy-4-methyl-5-oxoheptanoyl-CoA. 9-Carboxy-6-methyl-3,7-dioxononanoyl-CoA + CoA <=> 7-Carboxy-4-methyl-5-oxoheptanoyl-CoA + Acetyl-CoA (R13483, EC 2.3.1.16). Catalysed by acetyl-CoA acyltransferase: SerAS9_0216, SerAS9_3570.
  Guanidine <=> Carboxyguanidine. ATP + Guanidine + HCO3- <=> ADP + Orthophosphate + Carboxyguanidine (R13626, EC 6.3.4.26). Catalysed by urea/guanidine carboxylase: SerAS9_1395.

[Other genes on the map]
  SerAS9_3373: NapC/NirT cytochrome c domain protein [K03532]
  SerAS9_3826: ferredoxin, 2Fe-2S type, ISC system [K04755]
  SerAS9_0519: Alkanesulfonate monooxygenase [K17228; EC 1.14.14.35]

[Modules complete in this genome]
  Pentose phosphate pathway (Pentose phosphate cycle) (M00004)
  Pentose phosphate pathway, oxidative phase, glucose-6P => ribulose-5P (M00006)
  Pentose phosphate pathway, non-oxidative phase, fructose-6P => ribose-5P (M00007)
  Entner-Doudoroff pathway, glucose-6P => glyceraldehyde-3P + pyruvate (M00008)
  Assimilatory sulfate reduction, sulfate => H2S (M00176)
  Assimilatory nitrate reduction, nitrate => ammonia (M00531)
  Dissimilatory nitrate reduction, nitrate => ammonia (M00530)
  Nicotinate degradation, nicotinate => fumarate (M00622)
  Phosphate acetyltransferase-acetate kinase pathway, acetyl-CoA => acetate (M00579)
  CAM (Crassulacean acid metabolism), dark (M00168)
  Methylcitrate cycle (M00982)
